One subsystem of GCA_000020225.1 (dienerlab/2026_strain_course), a genome-scale metabolic model of an organism or community that the file does not name: 3 reactions and 3 genes.

- ATP + L-Aspartate ⇌ ADP + 4-Phospho-L-aspartate in the cytosol. ATP:L-aspartate 4-phosphotransferase (EC 2.7.2.4), encoded by CP001071_1_1975.
- Phosphate + NADP + L-Aspartate4-semialdehyde ⇌ H+ + NADPH + 4-Phospho-L-aspartate in the cytosol. L-Aspartate-4-semialdehyde:NADP+ oxidoreductase (phosphorylating) (EC 1.2.1.11), encoded by CP001071_1_1267.
- L-Glutamate + L-Aspartate4-semialdehyde ⇌ 2-Oxoglutarate + L-2,4-Diaminobutyrate in the cytosol. L-2,4-diaminobutyrate:2-oxoglutarate 4-aminotransferase (EC 2.6.1.76), encoded by CP001071_1_496.

Subsystem: norspermidine biosynthesis